Sphingolipid metabolism in an organism or community that the file does not name
Subsystem of v1 (niazchebuet/mazie_CH), a genome-scale metabolic model of an organism or community that the file does not name. It holds 8 reactions and 2 genes.
The model file names no subsystems; reactions are grouped by the subsystem or pathway that their identifiers have in BiGG, VMH, KEGG or MetaCyc, so a group may be only a fragment of its pathway.

1. Serine C-palmitoyltransferase, EC 2.3.1.50
   Hexadecanoyl-CoA + L-Serine -> 3-Dehydrosphinganine + Carbon dioxide + Coenzyme A  (cytoplasm)
   Genes: 207087

2. 3-dehydrosphinganine reductase, EC 1.1.1.102
   3-Dehydrosphinganine + NADPH -> Sphinganine(C18) + NADP+  (cytoplasm)
   Genes: 409782

3. Serine C-palmitoyltransferase, EC 2.3.1.50
   Octadecanoyl-CoA + L-Serine -> 3-dehydrosphinganine(C20) + Carbon dioxide + Coenzyme A  (cytoplasm)

4. 3-dehydrosphinganine reductase, EC 1.1.1.102
   3-dehydrosphinganine(C20) + NADPH -> Sphinganine(C20) + NADP+  (cytoplasm)

5. Serine C-palmitoyltransferase, EC 2.3.1.50
   Heptadecenoyl-CoA + L-Serine -> 3-dehydrosphinganine(C19:1) + Carbon dioxide + Coenzyme A  (cytoplasm)

6. 3-dehydrosphinganine reductase, EC 1.1.1.102
   3-dehydrosphinganine(C19:1) + NADPH -> Sphinganine(C19:1) + NADP+  (cytoplasm)

7. 2-hydroxyacylsphingosine 1-beta-glucosyltransferase, EC 2.4.1.80
   Cerebroside 1 + UDPglucose -> Glucocerebroside + UDP  (cytoplasm)

8. 2-hydroxyacylsphingosine 1-beta-glucosyltransferase, EC 2.4.1.80
   Cerebroside 2 + UDPglucose -> Glucocerebroside 2 + UDP  (cytoplasm)